Pyruvate metabolism in Actinobacillus pleuropneumoniae serovar 6 str Femo
Subsystem of AGORA2 Actinobacillus pleuropneumoniae serovar 6 str Femo, a genome-scale metabolic model of Actinobacillus pleuropneumoniae serovar 6 str Femo, version 2.01. It holds 27 reactions and 43 genes.

reaction | equation | compartment | EC | gene rule | PMID
aldehyde dehydrogenase (aminoacetaldehyde, nad[c]) | Aminoacetaldehyde + H2O + NAD+ ⇌ Glycine + 2 H+ + NADH | cytosol | 1.2.1.3 | APP6_RS05015 or WP_005602934.1 | -
(R)-Acetoin racemase | (R)-Acetoin ⇌ (S)-Acetoin | cytosol | - | APP6_RS08750 or rpe [WP_005599420.1] | -
2-Oxogluterate synthase | CO2 + NADH + Succinyl-CoA → 2-Oxoglutarate + CoA + NAD+ | cytosol | 1.2.4.2, 1.8.1.4, 2.3.1.61 | APP6_RS04015 or APP6_RS04010 | -
alcohol dehydrogenase (glycerol) | D-Glyceraldehyde + H+ + NADH ⇌ Glycerol + NAD+ | cytosol | 1.1.1.1 | APP6_RS08245 or APP6_RS04495 | -
alcohol dehydrogenase (butanol) | butanol + NAD+ ⇌ Butanal + H+ + NADH | cytosol | 1.1.1.- | APP6_RS07340 and unknown gene | -
S lactate acetaldehyde lyase formate forming | L-lactate → Acetaldehyde + Formate | cytosol | - | APP6_RS08225 or WP_005599987.1 | -
acetaldehyde dehydrogenase (acetylating) | Acetaldehyde + CoA + NAD+ ⇌ Acetyl-CoA + H+ + NADH | cytosol | 1.2.1.10 | APP6_RS08245 | -
Acetyl-CoA:carbon-dioxide ligase (ADP-forming) | Acetyl-CoA + Carboxybiotin-carboxyl-carrier protein → Holocarboxylase (biotin covalent bound to Lys residue of apoC) + Malonyl-CoA | cytosol | 6.4.1.2 | (APP6_RS00925 and APP6_RS08890) or WP_005609408.1 | -
phosphotransacetylase | Acetyl-CoA + phosphate ⇌ Acetyl phosphate + CoA | cytosol | 2.3.1.8 | APP6_RS00880 or WP_005604046.1 | -
acetate kinase | Acetate + ATP ⇌ Acetyl phosphate + ADP | cytosol | 2.7.2.1 | DRF63_RS03465 [WP_005596931.1] or APP6_RS00875 | -
acylphosphatase (2) | Acetyl phosphate + H2O → Acetate + H+ + phosphate | cytosol | 3.6.1.7 | APP6_RS01915 | -
Pyrophosphate:acetate phosphotransferase | Acetate + Diphosphate → Acetyl phosphate + phosphate | cytosol | - | WP_005608551.1 or APP6_RS05865 | -
Lactaldehyde reductase (glycolaldehyde) | glycolaldehyde + H+ + NADH ⇌ 1,2-Ethanediol + NAD+ | cytosol | - | APP6_RS02330 or WP_005609112.1 | -
L-Lactate dehydrogenase, irreversible | 2 Ferricytochrome c + L-lactate → 2 Ferrocytochrome C + 2 H+ + Pyruvate | cytosol | - | APP6_RS07385 | -
2-aceto-2-hydroxybutanoate synthase | 2-Oxobutanoate + H+ + Pyruvate → (S)-2-Aceto-2-hydroxybutanoate + CO2 | cytosol | 2.2.1.6 | DRF63_RS03870 [WP_005597115.1] or WP_005620268.1 | -
D-Lactate Dehydrogenase | D-lactate + NAD+ ⇌ H+ + NADH + Pyruvate | cytosol | 1.1.1.28 | (WP_005607574.1 or APP6_RS04820) or (WP_005607574.1 or APP6_RS04820) | -
pyruvate formate lyase | CoA + Pyruvate → Acetyl-CoA + Formate | cytosol | 2.3.1.54 | (APP6_RS01295 or APP6_RS08120) or APP6_RS08125 | -
L-Lactate dehydrogenase (ubiquinone) | L-lactate + Ubiquinone-8 → Pyruvate + Ubiquinol-8 | cytosol | 1.1.2.3 | APP6_RS07385 | -
L-Lactate dehydrogenase (menaquinone) | L-lactate + Menaquinone 8 → Menaquinol 8 + Pyruvate | cytosol | 1.1.2.3 | APP6_RS07385 | -
Malic Enzyme (NADP) | L-malate + NADP+ → CO2 + NADPH + Pyruvate | cytosol | 1.1.1.40 | APP6_RS04175 | -
phosphoenolpyruvate carboxylase, reversible | H+ + Oxaloacetate + phosphate ⇌ CO2 + H2O + Phosphoenolpyruvate | cytosol | 4.1.1.31 | APP6_RS00065 or WP_005619892.1 | -
Dihydroxyacetone phosphotransferase | glycerone + Phosphoenolpyruvate → Dihydroxyacetone phosphate + Pyruvate | cytosol | 2.7.1.121 | APP6_RS03850 or APP6_RS03850 or APP6_RS03855 or APP6_RS03860 | -
Methylglyoxal Synthase | Dihydroxyacetone phosphate → methylglyoxal + phosphate | cytosol | 4.2.3.3 | WP_005608775.1 or APP6_RS08830 | -
Lactoylglutathione Lyase | Reduced glutathione + methylglyoxal → (R)-S-lactoylglutathionate(1-) | cytosol | 4.4.1.5 | APP6_RS07545 or gloA [WP_005606902.1] | -
Hydroxyacylglutathione Hydrolase | H2O + (R)-S-lactoylglutathionate(1-) → Reduced glutathione + H+ + D-lactate | cytosol | 3.1.2.6 | WP_005607164.1 or APP6_RS01565 | -
D-Lactate dehydrogenase irreversible | 2 Ferricytochrome c + D-lactate → 2 Ferrocytochrome C + 2 H+ + Pyruvate | cytosol | 1.1.2.4, 1.1.2.5 | APP6_RS04820 or WP_005607574.1 | -
D-lactate dehydrogenase | D-lactate + Ubiquinone-8 → Pyruvate + Ubiquinol-8 | cytosol | 1.1.2.4 | WP_005607574.1 or APP6_RS04820 | -